Pathway: Naphthalene degradation - Burkholderia thailandensis H0587
KEGG pathway btz00626
Organism: Burkholderia thailandensis H0587 (Prokaryotes > Bacteria > Betaproteobacteria > Burkholderia)
Derived from the reference map by orthology, which does not show that the pathway is active here.
Class: Metabolism > Xenobiotics biodegradation and metabolism

Reactions
- 1-Hydroxymethylnaphthalene => 1-Naphthaldehyde. 1-Hydroxymethylnaphthalene + NAD+ <=> 1-Naphthaldehyde + NADH + H+ (R06917, EC 1.1.1.1). Catalysed by S-(hydroxymethyl)glutathione dehydrogenase / alcohol dehydrogenase: BTL_3018; alcohol dehydrogenase, propanol-preferring: BTL_5541, BTL_5570; alcohol dehydrogenase: BTL_2006.
- (2-Naphthyl)methanol => 2-Naphthaldehyde. (2-Naphthyl)methanol + NAD+ <=> 2-Naphthaldehyde + NADH + H+ (R06927, EC 1.1.1.1). Catalysed by S-(hydroxymethyl)glutathione dehydrogenase / alcohol dehydrogenase: BTL_3018; alcohol dehydrogenase, propanol-preferring: BTL_5541, BTL_5570; alcohol dehydrogenase: BTL_2006.
